# Protein processing in endoplasmic reticulum - Hydrogenophaga sp. RAC07
KEGG pathway hyr04141
Organism: Hydrogenophaga sp. RAC07 (Prokaryotes > Bacteria > Betaproteobacteria > Hydrogenophaga)
Projected from a reference pathway through KEGG orthologs, so not all of it need apply to this organism.
Only part of this genome's gene assignments is listed here.
Class: Genetic Information Processing > Folding, sorting and degradation

The endoplasmic reticulum (ER) is a subcellular organelle where proteins are folded with the help of lumenal chaperones. Newly synthesized peptides enter the ER via the sec61 pore and are glycosylated. Correctly folded proteins are packaged into transport vesicles that shuttle them to the Golgi complex. Misfolded proteins are retained within the ER lumen in complex with molecular chaperones. Proteins that are terminally misfolded bind to BiP and are directed toward degradation through the proteasome in a process called ER-associated degradation (ERAD). Accumulation of misfolded proteins in the ER causes ER stress and activates a signaling pathway called the unfolded protein response (UPR). In certain severe situations, however, the protective mechanisms activated by the UPR are not sufficient to restore normal ER function and cells die by apoptosis.

Genes:
* BSY239_2589: hsp20/alpha crystallin family protein [K13993]
